# Ribosome - Acinetobacter sp. NyZ410
KEGG pathway acny03010
Organism: Acinetobacter sp. NyZ410 (Prokaryotes > Bacteria > other Gammaproteobacteria > Acinetobacter)
The steps and any description are KEGG's general ones. This genome's genes are matched to them by orthology.
Only part of this genome's gene assignments is listed here.
Class: Genetic Information Processing > Translation

[Genes]
* rplJ (MTO68_01240): large subunit ribosomal protein L10 [K02864]
* rplK (MTO68_01230): large subunit ribosomal protein L11 [K02867]
* rplN (MTO68_20725): large subunit ribosomal protein L14 [K02874]
* rplO (MTO68_20680): large subunit ribosomal protein L15 [K02876]
* rplP (MTO68_20740): large subunit ribosomal protein L16 [K02878]
* rplR (MTO68_20695): large subunit ribosomal protein L18 [K02881]
* rplT (MTO68_03605): large subunit ribosomal protein L20 [K02887]
* rplU (MTO68_05050): large subunit ribosomal protein L21 [K02888]
* rplW (MTO68_20765): large subunit ribosomal protein L23 [K02892]
* rplX (MTO68_20720): large subunit ribosomal protein L24 [K02895]
* rpmB (MTO68_02465): large subunit ribosomal protein L28 [K02902]
* rpmC (MTO68_20735): large subunit ribosomal protein L29 [K02904]
* rplC (MTO68_20775): large subunit ribosomal protein L3 [K02906]
* rpmD (MTO68_20685): large subunit ribosomal protein L30 [K02907]
* rpmG (MTO68_02460): large subunit ribosomal protein L33 [K02913]
* rpmH (MTO68_23090): 50S ribosomal protein L34 [K02914]
* rpmJ (MTO68_20670): large subunit ribosomal protein L36 [K02919]
* rplE (MTO68_20715): large subunit ribosomal protein L5 [K02931]
* rplI (MTO68_14355): large subunit ribosomal protein L9 [K02939]
* rpsA (MTO68_10745): small subunit ribosomal protein S1 [K02945]
* rpsL (MTO68_18725): small subunit ribosomal protein S12 [K02950]
* rpsN (MTO68_20710): small subunit ribosomal protein S14 [K02954]
* rpsQ (MTO68_20730): small subunit ribosomal protein S17 [K02961]
* rpsR (MTO68_14350): small subunit ribosomal protein S18 [K02963]
* rpsS (MTO68_20755): small subunit ribosomal protein S19 [K02965]
* rpsB (MTO68_06785): small subunit ribosomal protein S2 [K02967]
* rpsU (MTO68_10330): small subunit ribosomal protein S21 [K02970]
* rpsD (MTO68_20655): small subunit ribosomal protein S4 [K02986]
* rpsE (MTO68_20690): small subunit ribosomal protein S5 [K02988]
* rpsF (MTO68_14345): small subunit ribosomal protein S6 [K02990]
* rpsG (MTO68_18720): small subunit ribosomal protein S7 [K02992]
* rpsH (MTO68_20705): small subunit ribosomal protein S8 [K02994]
* rpsI (MTO68_03905): small subunit ribosomal protein S9 [K02996]
